One subsystem of Path2Models BMID000000141334, a genome-scale metabolic model of Fusobacterium nucleatum subsp. nucleatum (strain ATCC 25586 / CIP 101130 / JCM 8532 / LMG 13131): 14 reactions and 10 genes.
The model assigns no subsystems; reactions are grouped by the KEGG pathway of their KEGG reaction, so a group may be only a fragment of its pathway. Arrows are two-way because the pipeline did not curate directions.

1. UDP-N-acetylmuramoyl-L-alanyl-D-glutamyl-meso-2,6-diaminoheptanedioate:D-alanyl-D-alanine ligase(ADP-forming), EC 6.3.2.10, 6.3.2.15
   H(+) + UDP-N-acetylmuramoyl-L-alanyl-D-glutamyl-6-carboxy-L-lysyl-D-alanyl-D-alanine + ADP + phosphate <-> UDP-N-acetylmuramoyl-L-alanyl-D-gamma-glutamyl-meso-2,6-diaminoheptanedioate(4-) + ATP + D-alanyl-D-alanine  (intracellular)
   Genes: FN1461
   KEGG R04617

2. D-alanine:D-alanine ligase (ADP-forming), EC 6.3.2.4
   H(+) + D-alanyl-D-alanine + ADP + phosphate <-> 2 D-alanine zwitterion + ATP  (intracellular)
   Genes: FN1454
   KEGG R01150

3. UDP-N-acetylmuramoyl-L-alanyl-D-glutamyl-L-lysine:alanyl-D-alanine ligase (ADP-forming), EC 6.3.2.10
   H(+) + ADP + UDP-N-acetyl-alpha-D-muramoyl-L-alanyl-gamma-D-glutamyl-L-lysyl-D-alanyl-D-alanine + phosphate <-> ATP + D-alanyl-D-alanine + UDP-N-acetylmuramoyl-L-alanyl-D-gamma-glutamyl-L-lysine(3-)  (intracellular)
   Genes: FN1461
   KEGG R04573

4. UDP-N-acetylmuramoyl-L-alanyl-D-glutamate:(L)-meso-2,6-diaminoheptanedioate gamma-ligase (ADP-forming), EC 6.3.2.13
   H(+) + UDP-N-acetylmuramoyl-L-alanyl-D-gamma-glutamyl-meso-2,6-diaminoheptanedioate(4-) + ADP + phosphate <-> ATP + meso-2,6-diaminopimelic acid dizwitterion + UDP-N-acetylmuramoyl-L-alanyl-D-glutamate(4-)  (intracellular)
   Genes: FN1225
   KEGG R02788

5. UDP-N-acetylmuramoyl-L-alanine:D-glutamate ligase(ADP-forming), EC 6.3.2.9
   H(+) + ADP + phosphate + UDP-N-acetylmuramoyl-L-alanyl-D-glutamate(4-) <-> UDP-N-acetylmuramoyl-L-alaninate(3-) + ATP + D-glutamate  (intracellular)
   Genes: FN1458
   KEGG R02783

6. UDP-N-acetylmuramate:L-alanine ligase (ADP-forming), EC 6.3.2.8
   H(+) + UDP-N-acetylmuramoyl-L-alaninate(3-) + ADP + phosphate <-> ATP + L-alanine zwitterion + UDP-N-acetyl-alpha-D-muramate  (intracellular)
   Genes: FN1456
   KEGG R03193

7. UDP-N-acetylmuramate:NADP+ oxidoreductase, EC 1.1.1.158
   H(+) + NADH(2-) + UDP-N-acetyl-3-O-(1-carboxylatovinyl)-alpha-D-glucosamine <-> UDP-N-acetyl-alpha-D-muramate + NAD(+)  (intracellular)
   Genes: FN1455
   KEGG R03191

8. UDP-N-acetylmuramate:NADP+ oxidoreductase, EC 1.1.1.158
   H(+) + UDP-N-acetyl-3-O-(1-carboxylatovinyl)-alpha-D-glucosamine + NADPH <-> NADP(+) + UDP-N-acetyl-alpha-D-muramate  (intracellular)
   Genes: FN1455
   KEGG R03192

9. undecaprenyl-diphosphate phosphohydrolase, EC 3.6.1.27
   H2O + Undecaprenyl diphosphate <-> H(+) + ditrans,octacis-undecaprenyl phosphate + phosphate  (intracellular)
   Genes: FN1702
   KEGG R05627

10. UDPMurAc(oyl-L-Ala-D-gamma-Glu-L-Lys-D-Ala-D-Ala):undecaprenyl-phosphate phospho-N-acetylmuramoyl-pentapeptide-transferase, EC 2.7.8.13
   undecaprenyldiphosphonato-N-acetylmuramoyl-L-alanyl-D-gamma-glutamyl-L-lysyl-D-alanyl-D-alanine + UMP(2-) <-> UDP-N-acetyl-alpha-D-muramoyl-L-alanyl-gamma-D-glutamyl-L-lysyl-D-alanyl-D-alanine + ditrans,octacis-undecaprenyl phosphate  (intracellular)
   Genes: FN1459
   KEGG R05629

11. UDP-N-acetylmuramoyl-L-alanyl-gamma-D-glutamyl-meso-2,6-diaminopimeloyl-D-alanyl-D-alanine:undecaprenyl-phosphate phospho-N-acetylmuramoyl-pentapeptide-transferase, EC 2.7.8.13
   UDP-N-acetylmuramoyl-L-alanyl-D-glutamyl-6-carboxy-L-lysyl-D-alanyl-D-alanine + ditrans,octacis-undecaprenyl phosphate <-> N-acetylmuramoyl-L-alanyl-D-glutamyl-meso-2,6-diaminopimelyl-D-alanyl-D-alanine-diphosphoundecaprenol + UMP(2-)  (intracellular)
   Genes: FN1459
   KEGG R05630

12. UDP-N-acetyl-D-glucosamine:undecaprenyl-diphospho-N-acetylmuramoyl-L-alanyl-gamma-D-glutamyl-meso-2,6-diaminopimeloyl-D-alanyl-D-alanine 4-beta-N-acetylglucosaminlytransferase, EC 2.4.1.227
   H(+) + N-acetylmuramoyl-L-alanyl-D-glutamyl-meso-2,6-diaminopimelyl-D-alanyl-D-alanine-diphosphoundecaprenyl-N-acetylglucosamine + UDP <-> N-acetylmuramoyl-L-alanyl-D-glutamyl-meso-2,6-diaminopimelyl-D-alanyl-D-alanine-diphosphoundecaprenol + UDP-N-acetyl-alpha-D-glucosamine(2-)  (intracellular)
   Genes: FN1457
   KEGG R05032, R06174

13. Phosphoenolpyruvate:UDP-N-acetyl-D-glucosamine 1-carboxyvinyl-transferase, EC 2.5.1.7
   UDP-N-acetyl-alpha-D-glucosamine(2-) + phosphoenolpyruvate <-> UDP-N-acetyl-3-O-(1-carboxylatovinyl)-alpha-D-glucosamine + phosphate  (intracellular)
   Genes: FN1520
   KEGG R00660

14. UDP-N-acetyl-D-glucosamine:N-acetyl-alpha-D-muramyl(oyl-L-Ala-gamma-D-Glu-L-Lys-D-Ala-D-Ala)-diphosphoundecaprenol 4-beta-N-acetylglucosaminlytransferase, EC 2.4.1.227
   H(+) + undecaprenyldiphosphonato-N-acetyl-(N-acetylglucosaminyl)muramoyl-L-alanyl-gamma-D-glutamyl-L-lysyl-D-alanyl-D-alanine + UDP <-> undecaprenyldiphosphonato-N-acetylmuramoyl-L-alanyl-D-gamma-glutamyl-L-lysyl-D-alanyl-D-alanine + UDP-N-acetyl-alpha-D-glucosamine(2-)  (intracellular)
   Genes: FN1457
   KEGG R05662, R06173

Subsystem: Peptidoglycan biosynthesis